Glycerophospholipid metabolism in Campylobacter fetus subsp. testudinum Sp3
Subsystem of 1244529.3 (emmamglass/Bacterial_Pathogens_GENRE_Database), a genome-scale metabolic model of Campylobacter fetus subsp. testudinum Sp3. It holds 14 reactions and 12 genes.
The model file names no subsystems; reactions are grouped by the subsystem or pathway that their identifiers have in BiGG, VMH, KEGG or MetaCyc, so a group may be only a fragment of its pathway.
Identifiers like lbj:LBJ_1632 are KEGG genes, often of other species, which seem to stand in for this genome's matching genes.

1. Phsophatidyl-L-serine carboxy-lyase (rxn06090_c), EC 4.1.1.65
   ps_BS + H+ <-> Phosphatidylethanolamine + CO2  (cytosol)
   Genes: lbj:LBJ_1632 or camp:CFT03427_1311 or camp:CFT03427_1132

2. Phosphatidylethanolamine phosphatidohydrolase (rxn06086_c), EC 3.1.4.4
   H2O + Phosphatidylethanolamine <-> 1,2-diacyl-sn-glycerol 3-phosphate + H+ + Aminoethanol  (cytosol)
   Genes: rmuc:FOB66_16145

3. Phosphatidylcholine phosphatidohydrolase (rxn05963_c), EC 3.1.4.4
   Lecithin + H2O <-> Choline + H+ + 1,2-diacyl-sn-glycerol 3-phosphate  (cytosol)
   Genes: rmuc:FOB66_16145

4. CTP:phosphatidate cytidyltransferase (rxn06043_c), EC 2.7.7.41
   CTP + 1,2-diacyl-sn-glycerol 3-phosphate <-> PPi + CDP-diacylglycerol  (cytosol)
   Genes: camp:CFT03427_0218

5. CDPdiacylglycerol:sn-glycerol-3-phosphate 3-phosphatidyltransferase (rxn06045_c), EC 2.7.8.5
   CDP-diacylglycerol + Glycerol-3-phosphate <-> Phosphatidylglycerophosphate + CMP + H+  (cytosol)
   Genes: camp:CFT03427_0772

6. Phosphatidylglycerophosphate phosphohydrolase (rxn06080_c), EC 3.1.3.27
   H2O + Phosphatidylglycerophosphate <-> Phosphatidylglycerol + Phosphate  (cytosol)
   Genes: pvo:PVOR_22114 or camp:CFT03427_0415

7. Phosphatidylethanolamine 2-acylhydrolase (rxn06088_c), EC 3.1.1.4
   H2O + Phosphatidylethanolamine <-> L-2-Lysophosphatidylethanolamine + Carboxylic acid + H+  (cytosol)
   Genes: dpb:BABL1_gene_172 or cfp:CR44_01045

8. Phosphatidylserine 1-acylhydrolase (rxn06562_c), EC 3.1.1.32
   H2O + ps_BS <-> 2-Acyl-sn-glycero-3-phosphoserine + Carboxylic acid + H+  (cytosol)
   Genes: cfp:CR44_01045

9. Phosphatidylethanolamine 1-acylhydrolase (rxn06089_c), EC 3.1.1.32
   H2O + Phosphatidylethanolamine <-> L-1-Lysophosphatidylethanolamine + Carboxylic acid + H+  (cytosol)
   Genes: cfp:CR44_01045

10. 1.1.1.8-RXN (rxn37873_c), EC 1.1.1.94
   Glycerol-3-phosphate + NAD <-> NADH + H+ + Glycerone-phosphate  (cytosol)
   Genes: camp:CFT03427_0765

11. Glycerol-3-Phosphate Dehydrogenase (Nad(P)+)-(Nadp) (rxn31786_c), EC 1.1.1.94
   NADP + Glycerol-3-phosphate <-> NADPH + H+ + Glycerone-phosphate  (cytosol)
   Genes: camp:CFT03427_0765

12. RXN-6841 (rxn28327_c), EC 1.1.5.3, 1.1.99.5
   FAD + Glycerol-3-phosphate <-> Glycerone-phosphate + FADH2  (cytosol)
   Genes: sai:Saci_2273

13. Phosphatidylcholine 2-acylhydrolase (rxn15169_c), EC 3.1.1.4
   H2O + Lecithin <-> Fatty acid + H+ + 2-Lysolecithin  (cytosol)
   Genes: dpb:BABL1_gene_172 or cfp:CR44_01045

14. Phosphatidylcholine 1-acylhydrolase (rxn15170_c), EC 3.1.1.32
   H2O + Lecithin <-> 3-Lysolecithin + H+ + Fatty acid  (cytosol)
   Genes: cfp:CR44_01045

Genes: lbj:LBJ_1632, camp:CFT03427_1311, camp:CFT03427_1132, rmuc:FOB66_16145, camp:CFT03427_0765, camp:CFT03427_0772, sai:Saci_2273, pvo:PVOR_22114, camp:CFT03427_0415, dpb:BABL1_gene_172, cfp:CR44_01045, camp:CFT03427_0218